One subsystem of SRR9221899.asm1 (Gibbons-Lab/2021_microbiome_course_data), a genome-scale metabolic model of an organism or community that the file does not name: 29 reactions and 28 genes.
The model file names no subsystems; reactions are grouped by the subsystem or pathway that their identifiers have in BiGG, VMH, KEGG or MetaCyc, so a group may be only a fragment of its pathway.

- L-Aspartate + GTP + IMP → N6-(1,2-Dicarboxyethyl)-AMP + GDP + 2 H+ + Phosphate in the cytosol. Adenylosuccinate synthase (EC 6.3.4.4), encoded by k79_16_5.
- N6-(1,2-Dicarboxyethyl)-AMP ⇌ AMP + Fumarate in the cytosol. Adenylsuccinate lyase (EC 4.3.2.2), encoded by k79_16_10.
- (S)-2-[5-Amino-1-(5-phospho-D-ribosyl)imidazole-4-carboxamido]succinate ⇌ 5-Amino-1-(5-Phospho-D-ribosyl)imidazole-4-carboxamide + Fumarate in the cytosol. Adenylosuccinate lyase (EC 4.3.2.2), encoded by k79_16_10.
- 10-Formyltetrahydrofolate + 5-Amino-1-(5-Phospho-D-ribosyl)imidazole-4-carboxamide ⇌ 5-Formamido-1-(5-phospho-D-ribosyl)imidazole-4-carboxamide + 5,6,7,8-Tetrahydrofolate in the cytosol. Phosphoribosylaminoimidazolecarboxamide formyltransferase (EC 2.1.2.3), encoded by k79_92_4.
- H2O + IMP ⇌ 5-Formamido-1-(5-phospho-D-ribosyl)imidazole-4-carboxamide in the cytosol. IMP cyclohydrolase (EC 2.1.2.3, 3.5.4.10), encoded by k79_92_4.
- 10-Formyltetrahydrofolate + N1-(5-Phospho-D-ribosyl)glycinamide ⇌ N2-Formyl-N1-(5-phospho-D-ribosyl)glycinamide + H+ + 5,6,7,8-Tetrahydrofolate in the cytosol. Phosphoribosylglycinamide formyltransferase (EC 2.1.2.2), encoded by k79_92_3 or k79_92_5 or k79_92_6.
- ATP + N2-Formyl-N1-(5-phospho-D-ribosyl)glycinamide + L-Glutamine + H2O → ADP + 2-(Formamido)-N1-(5-phospho-D-ribosyl)acetamidine + L-Glutamate + 2 H+ + Phosphate in the cytosol. Phosphoribosylformylglycinamidine synthase (EC 6.3.5.3), encoded by k79_92_9.
- ATP + 2-(Formamido)-N1-(5-phospho-D-ribosyl)acetamidine → ADP + 5-amino-1-(5-phospho-D-ribosyl)imidazole + H+ + Phosphate in the cytosol. Phosphoribosylaminoimidazole synthase (EC 6.3.3.1), encoded by k79_92_3 or k79_92_6.
- 5-amino-1-(5-phospho-D-ribosyl)imidazole + ATP + Bicarbonate → 5-phosphoribosyl-5-carboxyaminoimidazole + ADP + H+ + Phosphate in the cytosol. Phosphoribosylaminoimidazole carboxylase (EC 6.3.4.18), encoded by k79_92_10 or k79_92_11.
- 5-amino-1-(5-phospho-D-ribosyl)imidazole-4-carboxylate ⇌ 5-phosphoribosyl-5-carboxyaminoimidazole in the cytosol. Phosphoribosylaminoimidazole carboxylase (mutase rxn) (EC 5.4.99.18), encoded by k79_92_11.
- (S)-Dihydroorotate + Fumarate → Orotate + Succinate in the cytosol. Fumarate dependent DHORD (EC 1.3.98.1), encoded by k79_43_30.
- Orotidine 5'-phosphate + Diphosphate ⇌ Orotate + 5-Phospho-alpha-D-ribose 1-diphosphate in the cytosol. Orotate phosphoribosyltransferase (EC 2.4.2.10), encoded by k79_43_37.
- L-Glutamine + H2O + 5-Phospho-alpha-D-ribose 1-diphosphate → L-Glutamate + Diphosphate + 5-Phospho-beta-D-ribosylamine in the cytosol. Glutamine phosphoribosyldiphosphate amidotransferase (EC 2.4.2.14), encoded by k79_92_7.
- ATP + Glycine + 5-Phospho-beta-D-ribosylamine ⇌ ADP + N1-(5-Phospho-D-ribosyl)glycinamide + H+ + Phosphate in the cytosol. Phosphoribosylglycinamide synthase (EC 6.3.4.13), encoded by k79_92_3 or k79_92_6.
- ATP + Formate + N1-(5-Phospho-D-ribosyl)glycinamide → ADP + N2-Formyl-N1-(5-phospho-D-ribosyl)glycinamide + H+ + Phosphate in the cytosol. GAR transformylase-T (EC 2.1.2.-), encoded by k79_92_10 or k79_92_5.
- L-Aspartate + Carbamoyl phosphate → N-Carbamoyl-L-aspartate + H+ + Phosphate in the cytosol. Aspartate carbamoyltransferase (EC 2.1.3.2), encoded by k79_43_25 or k79_43_28 or (k79_43_25 and k79_43_26).
- (S)-Dihydroorotate + H2O ⇌ N-Carbamoyl-L-aspartate + H+ in the cytosol. Dihydroorotase (EC 3.5.2.3), encoded by k79_43_25 or k79_43_26.
- ATP + L-Glutamine + H2O + UTP → ADP + CTP + L-Glutamate + 2 H+ + Phosphate in the cytosol. CTP synthase (glutamine) (EC 6.3.4.2), encoded by k79_16_1.
- (S)-Dihydroorotate + Ubiquinone-8 → Orotate + Ubiquinol-8 in the cytosol. Dihydoorotic acid dehydrogenase (quinone8), encoded by k79_43_29 or k79_43_30 or (k79_43_29 and k79_43_30).
- (S)-Dihydroorotate + Menaquinone 8 → Menaquinol 8 + Orotate in the cytosol. Dihydroorotic acid (menaquinone-8), encoded by k79_43_30 or (k79_43_29 and k79_43_30).
- (S)-Dihydroorotate + O2 → Hydrogen peroxide + Orotate in the cytosol. Dihydoorotic acid dehydrogenase  irreversible (EC 1.3.99.11), encoded by k79_43_29 and k79_43_30.
- H2O + IMP + Nicotinamide adenine dinucleotide → H+ + Nicotinamide adenine dinucleotide - reduced + Xanthosine 5'-phosphate in the cytosol. IMP dehydrogenase (EC 1.1.1.205), encoded by k79_92_13.
- ATP + Ammonium + Xanthosine 5'-phosphate → AMP + GMP + 2 H+ + Diphosphate in the cytosol. GMP synthase (EC 6.3.5.2), encoded by k79_43_9.
- DATP + GMP ⇌ DADP + GDP in the cytosol. Guanylate kinase  GMPdATP (EC 2.7.4.8), encoded by k79_59_10.
- ATP + L-Glutamine + H2O + Xanthosine 5'-phosphate → AMP + L-Glutamate + GMP + 2 H+ + Diphosphate in the cytosol. GMP synthase (EC 6.3.5.2), encoded by k79_43_9.
- H+ + Orotidine 5'-phosphate → CO2 + UMP in the cytosol. Orotidine-5'-phosphate decarboxylase (EC 4.1.1.23), encoded by k79_43_36 or k79_43_37.
- 5-amino-1-(5-phospho-D-ribosyl)imidazole-4-carboxylate + L-Aspartate + ATP → (S)-2-[5-Amino-1-(5-phospho-D-ribosyl)imidazole-4-carboxamido]succinate + ADP + H+ + Phosphate in the cytosol. Phosphoribosylaminoimidazolesuccinocarboxamide synthase (EC 6.3.2.6), encoded by k79_92_8.
- ATP + Pseudouridine → ADP + H+ + Pseudouridine 5 phosphate in the cytosol. Pseudouridine kinase, encoded by k79_12_107.
- Alpha-D-Ribose 5-phosphate + Uracil ⇌ H2O + Pseudouridine 5 phosphate in the cytosol. YUMP synthetase, encoded by k79_91_48 or (k79_38_7 and k79_91_48) or (k79_112_17 and k79_59_33 and k79_80_66).

Genes: k79_16_10, k79_16_5, k79_92_4, k79_92_10, k79_92_11, k79_43_25, k79_43_28, k79_43_26, k79_16_1, k79_43_29, k79_43_30, k79_92_3, k79_92_5, k79_92_6, k79_59_10, k79_92_7, k79_43_9, k79_92_13, k79_43_36, k79_43_37, k79_92_8, k79_92_9, k79_12_107, k79_91_48, k79_38_7, k79_112_17, k79_59_33, k79_80_66

Subsystem: Purine and Pyrimidine Biosynthesis